O-glycan degradation in Campylobacter coli 2548
Subsystem of AGORA2 Campylobacter coli 2548, a genome-scale metabolic model of Campylobacter coli 2548, version 2.01. It holds 4 reactions and 1 gene.

reaction | equation | compartment | EC | gene rule | PMID
GD1BS: GD1b synthase | CMP-N-acetyl-beta-neuraminate(2-) + ganglioside GM1 <=> CMP + GD1b + H+ | cytosol | - | CCO105_RS06300 | -
GD2S: GD2 synthase | N-Acetyl-D-galactosaminyl-1,4-beta-N-acetylneuraminyl-2,3-alpha-D- galactosyl-1,4-beta-D-glucosylceramide + CMP-N-acetyl-beta-neuraminate(2-) <=> CMP + GD2 + H+ | cytosol | - | CCO105_RS06300 | -
GQ1S: GQ1 synthase | CMP-N-acetyl-beta-neuraminate(2-) + GT1a <=> CMP + GQ1 + H+ | cytosol | - | CCO105_RS06300 | -
GT1BS: GT1b synthase | CMP-N-acetyl-beta-neuraminate(2-) + N-acetylneuraminosyl-D-galactosyl-N-acetyl-D-galactosaminyl-(N-acetylneuraminosyl)-D-galactosyl-D-glucosylceramide dianion <=> CMP + GT1b + H+ | cytosol | - | CCO105_RS06300 | -